One subsystem of R_bromii_L263 (cumbof/muODE), a genome-scale metabolic model of an organism or community that the file does not name: 3 reactions and 2 genes.

- ATP + L-Glutamate + NH3 → Phosphate + H+ + ADP + L-Glutamine in the cytosol. L-Glutamate:ammonia ligase (ADP-forming) (EC 6.3.1.2), encoded by NZ_DS480318_1_7 or NZ_DS480330_1_26. KEGG R00253; MetaNetX MNXR100024.
- ATP + NH3 + Undecaprenyl-diphospho-N-acetylmuramoyl-(N-acetylglucosamine)-L-alanyl-D-glutamyl-L-lysyl-D-alanyl-D-alanine → Phosphate + H+ + ADP + Undecaprenyl-diphospho-N-acetylmuramoyl-(N-acetylglucosamine)-L-alanyl-D-glutaminyl-L-lysyl-D-alanyl-D-alanine in the cytosol. glutamine synthetase, putative (EC 6.3.1.2), encoded by NZ_DS480318_1_7 or NZ_DS480330_1_26.
- ATP + NH3 + Undecaprenyl-diphospho-N-acetylmuramoyl--N-acetylglucosamine-L-ala-D-glu-meso-2-6-diaminopimeloyl-D-ala-D-ala → Phosphate + H+ + ADP + Undecaprenyl-diphospho-N-acetylmuramoyl-(N-acetylglucosamine)-L-alanyl-D-glutaminyl-meso-2,6-diaminopimeloyl-D-alanyl-D-alanine in the cytosol. glutamine synthetase, putative (EC 6.3.1.2), encoded by NZ_DS480318_1_7 or NZ_DS480330_1_26.

Genes: NZ_DS480318_1_7, NZ_DS480330_1_26

Subsystem: L-glutamine biosynthesis I